blankName (saracardoso/Metabolic_Models): Biopterin metabolism
Organism: Homo sapiens
27 reactions and 12 genes.

1. MAR04160, EC 3.5.4.16
   GTP + H2O -> 6-[(1S,2R)-1,2-dihydroxy-3-triphosphooxypropyl]-7,8-dihydropterin + formate + H+  (cytosol)
   Genes: GCH1
   Evidence: PMID 10727395

2. MAR04163, EC 4.2.3.12
   6-[(1S,2R)-1,2-dihydroxy-3-triphosphooxypropyl]-7,8-dihydropterin -> 6-pyruvoyltetrahydropterin + triphosphate  (cytosol)
   Genes: PTS
   Evidence: PMID 7493990

3. MAR04165, EC 1.1.1.153
   6-pyruvoyltetrahydropterin + 2 H+ + 2 NADPH <-> 2 NADP+ + tetrahydrobiopterin  (cytosol)
   Genes: SPR

4. L-Tryptophan, Tetrahydrobiopterin:Oxygen Oxidoreductase (5-Hydroxylating) (MAR02119), EC 1.14.16.4
   O2 + tetrahydrobiopterin + tryptophan -> 5-hydroxy-L-tryptophan + dihydrobiopterin + H2O  (cytosol)
   Genes: TPH1 or TPH2 Closed in the default model.

5. MAR04523, EC 1.5.1.34
   dihydrobiopterin + H+ + NADPH -> NADP+ + tetrahydrobiopterin  (cytosol)
   Genes: QDPR
   Evidence: PMID 7317032 Closed in the default model.

6. MAR08740
   5-methyl-THF + dihydrobiopterin -> 5,10-methylene-THF + H+ + tetrahydrobiopterin  (cytosol) Closed in the default model.

7. MAR04166, EC 1.1.1.153, 1.1.1.220
   6-pyruvoyltetrahydropterin + H+ + NADPH -> 6-lactoyl-5,6,7,8-tetrahydropterin + NADP+  (cytosol)
   Genes: SPR
   Evidence: PMID 1883349, 2511841

8. MAR04167, EC 1.1.1.153
   6-lactoyl-5,6,7,8-tetrahydropterin + H+ + NADPH -> NADP+ + tetrahydrobiopterin  (cytosol)
   Genes: SPR
   Evidence: PMID 1883349

9. MAR04816, EC 3.1.3.1
   6-[(1S,2R)-1,2-dihydroxy-3-triphosphooxypropyl]-7,8-dihydropterin + 3 H2O -> dihydroneopterin + 2 H+ + 3 Pi  (cytosol)
   Genes: ALPL or ALPP or ALPG or ALPI
   Evidence: PMID 1730777 Closed in the default model.

10. MAR04817, EC 3.5.4.16
   2,5-diamino-6-(5-triphosphoryl-3,4-trihydroxy-2-oxopentyl)-amino-4-oxopyrimidine <-> 6-[(1S,2R)-1,2-dihydroxy-3-triphosphooxypropyl]-7,8-dihydropterin + H2O  (cytosol)
   Genes: GCH1
   Evidence: PMID 10727395

11. MAR04833, EC 3.5.4.16
   2,5-diaminopyrimidine nucleoside triphosphate + formate + H+ <-> formamidopyrimidine nucleoside triphosphate + H2O  (cytosol)
   Genes: GCH1
   Evidence: PMID 10727395

12. MAR04162, EC 3.5.4.16
   GTP + H2O -> 6-[(1S,2R)-1,2-dihydroxy-3-triphosphooxypropyl]-7,8-dihydropterin + formate + H+  (nucleus)
   Genes: GCH1
   Evidence: PMID 10727395

13. MAR04818, EC 3.5.4.16
   2,5-diamino-6-(5-triphosphoryl-3,4-trihydroxy-2-oxopentyl)-amino-4-oxopyrimidine <-> 6-[(1S,2R)-1,2-dihydroxy-3-triphosphooxypropyl]-7,8-dihydropterin + H2O  (nucleus)
   Genes: GCH1
   Evidence: PMID 10727395

14. MAR08738, EC 4.2.3.12
   6-[(1S,2R)-1,2-dihydroxy-3-triphosphooxypropyl]-7,8-dihydropterin -> 6-pyruvoyltetrahydropterin + triphosphate  (nucleus)
   Genes: PTS

15. MAR08739, EC 1.1.1.153
   6-pyruvoyltetrahydropterin + 2 H+ + 2 NADPH -> 2 NADP+ + tetrahydrobiopterin  (nucleus)
   Genes: SPR

16. MAR04834, EC 3.5.4.16
   2,5-diaminopyrimidine nucleoside triphosphate + formate + H+ <-> formamidopyrimidine nucleoside triphosphate + H2O  (nucleus)
   Genes: GCH1
   Evidence: PMID 10727395

17. MAR04169, EC 3.5.4.16
   GTP + H2O -> formamidopyrimidine nucleoside triphosphate  (cytosol)
   Genes: GCH1
   Evidence: PMID 10727395

18. MAR04170, EC 3.5.4.16
   GTP + H2O -> formamidopyrimidine nucleoside triphosphate  (nucleus)
   Genes: GCH1
   Evidence: PMID 10727395

19. MAR04539, EC 4.2.1.96
   4alpha-hydroxytetrahydrobiopterin <-> H2O + O2-4a-cyclic-tetrahydrobiopterin  (cytosol)
   Genes: PCBD2 or PCBD1
   Evidence: PMID 10727395, 8921004, 10727395, 10727395, 10727395

20. MAR04541, EC 4.2.1.96
   O2-4a-cyclic-tetrahydrobiopterin <-> quinonoid dihydrobiopterin  (cytosol)
   Genes: PCBD2 or PCBD1

21. MAR04543, EC 4.2.1.96
   4alpha-hydroxytetrahydrobiopterin <-> H2O + quinonoid dihydrobiopterin  (cytosol)
   Genes: PCBD2 or PCBD1
   Evidence: PMID 1988938, 1355046, 10727395

22. MAR04540, EC 4.2.1.96
   4alpha-hydroxytetrahydrobiopterin <-> H2O + O2-4a-cyclic-tetrahydrobiopterin  (nucleus)
   Genes: PCBD2 or PCBD1
   Evidence: PMID 10727395, 8921004, 10727395, 10727395, 10727395

23. MAR04542, EC 4.2.1.96
   O2-4a-cyclic-tetrahydrobiopterin <-> quinonoid dihydrobiopterin  (nucleus)
   Genes: PCBD2 or PCBD1
   Evidence: PMID 8921004

24. MAR04544, EC 4.2.1.96
   4alpha-hydroxytetrahydrobiopterin <-> H2O + quinonoid dihydrobiopterin  (nucleus)
   Genes: PCBD2 or PCBD1
   Evidence: PMID 1988938, 1355046, 10727395

25. MAR04835, EC 3.5.4.16
   2,5-diamino-6-(5-triphosphoryl-3,4-trihydroxy-2-oxopentyl)-amino-4-oxopyrimidine <-> 2,5-diaminopyrimidine nucleoside triphosphate  (cytosol)
   Genes: GCH1
   Evidence: PMID 10727395

26. MAR04836, EC 3.5.4.16
   2,5-diamino-6-(5-triphosphoryl-3,4-trihydroxy-2-oxopentyl)-amino-4-oxopyrimidine <-> 2,5-diaminopyrimidine nucleoside triphosphate  (nucleus)
   Genes: GCH1
   Evidence: PMID 10727395

27. MAR08538, EC 4.2.1.96
   4alpha-hydroxytetrahydrobiopterin -> dihydrobiopterin + H2O  (cytosol)
   Genes: PCBD2 or PCBD1

Genes: GCH1, PTS, SPR, QDPR, PCBD2, PCBD1, ALPL, ALPP, ALPG, ALPI, TPH1, TPH2